AGORA2 Escherichia coli 2741950: genome-scale metabolic model of Escherichia coli 2741950 (version 2.01)
AGORA2 reconstructs the metabolism of human-associated microbes: drafts from KBase/ModelSEED refined with the DEMETER pipeline (Heinken et al. 2023, PMID 36658342).

The model has 3594 reactions, 3113 metabolites and 1366 genes. Metabolites by compartment: cytosol 1993, extracellular space 560, periplasm 560.

Subsystems (reactions, genes):
- Transport, periplasmatic: 1151, 0
- Exchange/demand reaction: 581, 116
- Glycerophospholipid metabolism: 207, 69
- Drug metabolism: 183, 3
- Fatty acid synthesis: 132, 15
- Nucleotide interconversion: 83, 74
- Arginine and proline metabolism: 44, 61
- Cell wall biosynthesis: 39, 36
- Reactions with no subsystem: 39, 18
- Glycolysis/gluconeogenesis: 38, 65
- Valine, leucine, and isoleucine metabolism: 34, 40
- Phenylalanine metabolism: 34, 37
- Xenobiotics metabolism: 34, 35
- Pyruvate metabolism: 33, 59
- Pentose phosphate pathway: 33, 48
- Pentose and glucuronate interconversions: 32, 51
- Lipopolysaccharide biosynthesis: 31, 34
- Folate metabolism: 29, 36
- Ubiquinone and other terpenoid-quinone biosynthesis: 28, 18
- Methionine and cysteine metabolism: 28, 38
- Starch and sucrose metabolism: 27, 32
- Citric acid cycle: 26, 39
- Fructose and mannose metabolism: 26, 48
- Flavonoid, isoflavonoid, and polyphenol metabolism: 23, 20
- Pyrimidine synthesis: 23, 22
- Glyoxylate and dicarboxylate metabolism: 22, 41
- NAD metabolism: 22, 28
- Fatty acid oxidation: 21, 22
- Vitamin B12 metabolism: 21, 14
- Glycine, serine, alanine, and threonine metabolism: 21, 34
- Lysine metabolism: 20, 22
- Terpenoid backbone biosynthesis: 20, 17
- Propanoate metabolism: 19, 33
- Biotin metabolism: 19, 12
- Tryptophan metabolism: 18, 27
- Aminosugar metabolism: 18, 32
- Peptide metabolism: 18, 9
- Pyrimidine catabolism: 17, 19
- Histidine metabolism: 16, 16
- Vitamin B6 metabolism: 15, 21
- Purine catabolism: 15, 23
- Miscellaneous: 15, 27
- Thiamine metabolism: 15, 22
- Vitamin B2 metabolism: 15, 18
- CoA synthesis: 13, 12
- Sulfur metabolism: 13, 21
- Purine synthesis: 13, 15
- Butanoate metabolism: 12, 12
- Glutamate metabolism: 12, 21
- Sphingolipid metabolism: 12, 6
- Alanine and aspartate metabolism: 12, 16
- Galactose metabolism: 12, 20
- Glutathione metabolism: 11, 22
- Tyrosine metabolism: 9, 16
- Heme synthesis: 9, 11
- Inositol phosphate metabolism: 9, 8
- Beta-alanine metabolism: 8, 18
- Urea cycle: 8, 17
- N-glycan degradation: 8, 7
- Ascorbate and aldarate metabolism: 7, 10
- Plant polysaccharide degradation: 7, 5
- Nucleotide sugar metabolism: 7, 16
- Nitrogen metabolism: 7, 6
- Bile acid metabolism: 6, 2
- Others: 6, 8
- Methane metabolism: 5, 7
- Cholesterol metabolism: 5, 6
- O-glycan degradation: 5, 2
- Unassigned: 5, 8
- Aminobenzoate degradation: 4, 5
- Nucleotide salvage pathway: 4, 6
- Phenylpropanoid biosynthesis: 4, 2
- Squalene and cholesterol synthesis: 4, 6
- Geraniol degradation: 4, 8
- Vitamin A metabolism: 4, 10
- Zeatin biosynthesis: 3, 4
- Fluorobenzoate degradation: 3, 1
- Benzoate degradation: 3, 2
- Tetrahydrobiopterin metabolism: 3, 2
- Primary amine metabolism: 3, 4
- Fatty acid biosynthesis: 3, 2
- Taurine and hypotaurine metabolism: 3, 7
- ROS detoxification: 3, 6
- Toluene degradation: 2, 3
- Atrazine degradation: 2, 2
- Oxidative phosphorylation: 2, 4
- Steroid metabolism: 2, 4
- Biosynthesis of siderophore group nonribosomal peptides: 2, 2
- Polyketide sugar unit biosynthesis: 2, 1
- Diterpenoid biosynthesis: 2, 1
- tRNA Charging: 2, 3
- Bile acid synthesis: 2, 8
- Histone phosphorylation: 2, 4
- Limonene and pinene degradation: 2, 2
- Naphthalene degradation: 2, 4
- CoA catabolism: 2, 3
- Carbon fixation pathways in prokaryotes: 1, 5
- Glycine, serine and threonine metabolism: 1, 1
- Transport, extracellular: 1, 0
- C5-branched dibasic acid metabolism: 1, 1
- Nicotine degradation: 1, 1
- Heparan sulfate degradation: 1, 1
- Glycosphingolipid metabolism: 1, 1
- Arachidonic acid metabolism: 1, 2
- D-Arginine and D-ornithine metabolism: 1, 2
- Cyanoamino acid metabolism: 1, 3
- Lipoate metabolism: 1, 2
- Carbon fixation in photosynthetic organisms: 1, 1
- Isoquinoline alkaloid biosynthesis: 1, 1
- Selenoamino acid metabolism: 1, 3